One subsystem of AGORA2 Streptococcus agalactiae MRI Z1 212, a genome-scale metabolic model of Streptococcus agalactiae MRI Z1 212, version 2.01: 5 reactions and 7 genes.

1. Alanyl Aminopeptidase (Cys-Gly), EC 3.4.11.1, 3.4.11.2, 3.4.11.23, 3.4.13.-, 3.4.13.18
   L-cysteinylglycine + H2O → L-cysteine + Glycine  (cytosol)
   Genes: (SAG0160_RS117250 or QOR44_RS04050 [WP_000631567.1]) or SAG0160_RS113120 or SAG0160_RS120945

2. Gamma-Glutamylcysteine Synthetase, EC 6.3.2.2
   ATP + L-cysteine + L-glutamate → ADP + gamma-L-Glutamyl-L-cysteine + H+ + phosphate  (cytosol)
   Genes: SAG0160_RS120105

3. Glutathione Synthetase, EC 6.3.2.3
   ATP + gamma-L-Glutamyl-L-cysteine + Glycine → ADP + Reduced glutathione + H+ + phosphate  (cytosol)
   Genes: SAG0160_RS120105

4. glutathione disulfide reductase, EC 1.8.1.7
   2 Reduced glutathione + NADP+ ⇌ Oxidized glutathione + H+ + NADPH  (cytosol)
   Genes: SAG0160_RS114575

5. trypanothione:hydroperoxide oxidoreductase
   N1,N8-Bis(glutathionyl)spermidine + Hydroperoxide ⇌ H2O + ROH + Trypanothione disulfide  (cytosol)
   Genes: ahpC [WP_000060538.1]

Genes: SAG0160_RS117250, QOR44_RS04050, SAG0160_RS113120, SAG0160_RS120945, SAG0160_RS120105, SAG0160_RS114575, ahpC

Subsystem: Glutathione metabolism